Aminobenzoate degradation in Halanaerobium praevalens (strain ATCC 33744 / DSM 2228 / GSL)
Subsystem of Path2Models BMID000000142383, a genome-scale metabolic model of Halanaerobium praevalens (strain ATCC 33744 / DSM 2228 / GSL). It holds 4 reactions and 6 genes.
The model assigns no subsystems; reactions are grouped by the KEGG pathway of their KEGG reaction, so a group may be only a fragment of its pathway. Arrows are two-way because the pipeline did not curate directions.

1. Benzoyl phosphate phosphohydrolase, EC 3.6.1.7
   H2O + Benzoyl phosphate <=> 2 H(+) + benzoate + phosphate  (intracellular)
   Genes: Hprae_0983

2. Acylamide aminohydrolase, EC 3.5.1.13, 3.5.1.4, 3.5.5.1
   H2O + benzamide <=> NH4(+) + benzoate  (intracellular)
   Genes: Hprae_1543

3. 3-hydroxy-5-oxohexanoyl-CoA:acetate CoA-transferase, EC 2.8.3.-, 2.8.3.8
   acetate + 3-hydroxy-5- oxohexanoyl-CoA <=> acetyl-CoA(4-) + 3-hydroxy-5-oxohexanoate  (intracellular)
   Genes: Hprae_1556

4. (S)-3-Hydroxybutanoyl-CoA hydro-lyase, EC 4.2.1.-, 4.2.1.116, 4.2.1.17, 4.2.1.55
   H2O + crotonoyl-CoA(4-) <=> (S)-3-hydroxybutanoyl-CoA(4-)  (intracellular)
   Genes: Hprae_0111 or Hprae_1549 or Hprae_1982

Genes: Hprae_0983, Hprae_1543, Hprae_1556, Hprae_0111, Hprae_1549, Hprae_1982